One subsystem of SRR9274703.asm1 (Gibbons-Lab/2021_microbiome_course_data), a genome-scale metabolic model of an organism or community that the file does not name: 17 reactions and 13 genes.
The model file names no subsystems; reactions are grouped by the subsystem or pathway that their identifiers have in BiGG, VMH, KEGG or MetaCyc, so a group may be only a fragment of its pathway.

- Acetyl-CoA + H2O + 2,3,4,5-Tetrahydrodipicolinate <-> N Acetyl L 2 amino 6 oxopimelate + CoA in the cytosol. Tetrahydrodipicolinate acetyltransferase (EC 2.3.1.-, 2.3.1.89), no gene assigned.
- N Acetyl L 2 amino 6 oxopimelate + L-Glutamate -> N6 Acetyl LL 2 6 diaminopimelate + 2-Oxoglutarate in the cytosol. Acetyl L L diaminopimelate aminotransferase, encoded by k141_120_12.
- N6 Acetyl LL 2 6 diaminopimelate + H2O <-> LL-2,6-Diaminoheptanedioate + Acetate in the cytosol. N6 acetyl LL 2 6 diaminoheptanedioate amidohydrolase, no gene assigned.
- L-Glutamate + 3-(Imidazol-4-yl)-2-oxopropyl phosphate <-> 2-Oxoglutarate + L-Histidinol phosphate in the cytosol. Histidinol phosphate transaminase (EC 2.6.1.9), encoded by k141_147_129.
- (R)-2,3-Dihydroxy-3-methylpentanoate -> R 2 Oxo 3 methylpentanoate + H2O in the cytosol. Dihydroxy acid dehydratase  2 3 dihydroxy 3 methylpentanoate, encoded by k141_121_97.
- H2O + L-Isoleucine + NAD+ <-> R 2 Oxo 3 methylpentanoate + H+ + NADH + Ammonium in the cytosol. Isoleucine dehydrogenase (EC 1.4.1.20, 1.4.1.9), no gene assigned.
- L-Glutamine + 5-[(5-phospho-1-deoxyribulos-1-ylamino)methylideneamino]-1-(5-phosphoribosyl)imidazole-4-carboxamide -> 5-Amino-1-(5-Phospho-D-ribosyl)imidazole-4-carboxamide + D-erythro-1-(Imidazol-4-yl)glycerol 3-phosphate + L-Glutamate + H+ in the cytosol. Imidazole glycerol 3 phosphate synthase (EC 2.4.2.-, 4.1.3.-), encoded by k141_123_31 or (k141_123_29 and k141_123_31).
- D-erythro-1-(Imidazol-4-yl)glycerol 3-phosphate -> H2O + 3-(Imidazol-4-yl)-2-oxopropyl phosphate in the cytosol. Imidazoleglycerol phosphate dehydratase (EC 4.2.1.19), encoded by k141_147_128.
- 4-Imidazolone-5-propanoate + H2O -> N-Formimidoyl-L-glutamate in the cytosol. Imidazolonepropionase (EC 3.5.2.7), encoded by k141_39_74.
- ATP + 2 Glycine -> ADP + Glycylglycine + H+ + Phosphate in the cytosol. L amino acid ligase  L glycine L glycine, encoded by k141_122_28.
- L methionine R oxide + Reduced thioredoxin -> H2O + L-Methionine + Oxidized thioredoxin in the cytosol. L methionine R oxide reductase  trdrd, no gene assigned.
- L Methionine S oxide + Reduced thioredoxin -> H2O + L-Methionine + Oxidized thioredoxin in the cytosol. L methionine S oxide reductase  trdrd (EC 1.8.4.13, 1.8.4.14), encoded by k141_121_121.
- H2O + 1-(5-Phosphoribosyl)-AMP -> 1-(5-Phosphoribosyl)-5-[(5-phosphoribosylamino)methylideneamino]imidazole-4-carboxamide in the cytosol. Phosphoribosyl AMP cyclohydrolase (EC 3.5.4.19), encoded by k141_123_32.
- L-Cysteate + H+ -> CO2 + Taurine in the cytosol. Sulfinoalanine decarboxylase (EC 4.1.1.15, 4.1.1.29), no gene assigned.
- Methanethiol + O-Succinyl-L-homoserine -> H+ + L-Methionine + Succinate in the cytosol. O succinylhomoserine lyase  methanethiol (EC 4.2.99.9), encoded by k141_121_3.
- L-Cysteine + H2O -> Hydrogen sulfide + Ammonium + Pyruvate in the cytosol. Tryptophanase  L cysteine (EC 4.4.1.1, 4.4.1.28, 4.4.1.8), encoded by k141_76_174.
- 2-keto-4-methylthiobutyrate + L-Aspartate -> L-Methionine + Oxaloacetate in the cytosol. 2 keto 4 methylthiobutyrate transamination, encoded by k141_152_21.

Genes: k141_120_12, k141_121_97, k141_147_129, k141_123_31, k141_123_29, k141_147_128, k141_39_74, k141_122_28, k141_121_121, k141_123_32, k141_121_3, k141_76_174, k141_152_21

Subsystem: Amino acids and related molecules